SRR9206195.asm1 (Gibbons-Lab/2021_microbiome_course_data): Membrane Lipid Metabolism
Organism: an organism or community that the file does not name
16 reactions and 9 genes.
The model file names no subsystems; reactions are grouped by the subsystem or pathway that their identifiers have in BiGG, VMH, KEGG or MetaCyc, so a group may be only a fragment of its pathway.

1. Acetyl-CoA C-acyltransferase (hexanoyl-CoA) (r) (ACACT3r), EC 2.3.1.9
   Acetyl-CoA + Hexanoyl-CoA (n-C6:0CoA) <-> 3-Oxooctanoyl-CoA + CoA  (cytosol)
   MetaNetX MNXR95197

2. Acetyl-CoA carboxylase (ACCOAC), EC 6.4.1.2
   Acetyl-CoA + ATP + Bicarbonate -> ADP + H+ + Malonyl CoA + Phosphate  (cytosol)
   Genes: k141_44_102 or k141_44_104 or k141_44_39 or (k141_44_102 and k141_66_389)
   Rhea 11308, 11309; KEGG R00742; MetaNetX MNXR95219

3. Malonyl-CoA-ACP transacylase (MCOATA), EC 2.3.1.-, 2.3.1.0, 2.3.1.39, 2.3.1.85, 2.3.1.86
   Acyl carrier protein + Malonyl CoA <-> CoA + Malonyl-[acyl-carrier protein]  (cytosol)
   Genes: k141_65_2 or (k141_14_9 and k141_65_2)
   KEGG R01626; MetaNetX MNXR101421

4. Acyl-CoA dehydrogenase (hexanoyl-CoA) (ACOAD2f), EC 1.3.99.3
   FAD + Hexanoyl-CoA (n-C6:0CoA) <-> FADH2 + Trans-Hex-2-enoyl-CoA  (cytosol)
   Genes: k141_44_154
   MetaNetX MNXR95303

5. Acyl-CoA dehydrogenase (octanoyl-CoA) (ACOAD3f), EC 1.3.3.6, 1.3.8.7, 1.3.8.8, 1.3.99.-, 1.3.99.3
   FAD + Octanoyl-CoA (n-C8:0CoA) <-> FADH2 + Trans-Oct-2-enoyl-CoA  (cytosol)
   Genes: k141_44_154
   Rhea 30943, 30944; KEGG R03777; MetaNetX MNXR95304

6. Acyl-CoA dehydrogenase (decanoyl-CoA) (ACOAD4f), EC 1.3.99.3
   Decanoyl-CoA (n-C10:0CoA) + FAD <-> Trans-Dec-2-enoyl-CoA + FADH2  (cytosol)
   Genes: k141_44_154
   MetaNetX MNXR95298

7. Acyl-CoA dehydrogenase (dodecanoyl-CoA) (ACOAD5f), EC 1.3.3.6, 1.3.8.7, 1.3.8.8, 1.3.99.-, 1.3.99.3
   Dodecanoyl-CoA (n-C12:0CoA) + FAD <-> Trans-Dodec-2-enoyl-CoA + FADH2  (cytosol)
   Genes: k141_44_154
   Rhea 31039, 31040; KEGG R03857; MetaNetX MNXR95299

8. Acyl-CoA dehydrogenase (tetradecanoyl-CoA) (ACOAD6f), EC 1.3.3.6, 1.3.8.7, 1.3.8.8, 1.3.8.9, 1.3.99.-, 1.3.99.3
   FAD + Tetradecanoyl-CoA (n-C14:0CoA) <-> FADH2 + Trans-Tetradec-2-enoyl-CoA  (cytosol)
   Genes: k141_44_154
   Rhea 28358, 28359; KEGG R03990; MetaNetX MNXR95300

9. 3-cis-2-trans-enoyl-CoA isomerase (CTECOAI6), EC 5.3.3.8
   Tetradecenoyl-CoA (n-C14:1CoA) <-> Trans-Tetradec-2-enoyl-CoA  (cytosol)
   MetaNetX MNXR96940

10. Acyl-CoA dehydrogenase (hexadecanoyl-CoA) (ACOAD7f), EC 1.3.3.6, 1.3.8.7, 1.3.8.8, 1.3.8.9, 1.3.99.-, 1.3.99.3
   FAD + Palmitoyl-CoA (n-C16:0CoA) <-> FADH2 + Trans-Hexadec-2-enoyl-CoA  (cytosol)
   Genes: k141_44_154
   Rhea 30747, 30748; KEGG R01279; MetaNetX MNXR95301

11. Acyl-CoA dehydrogenase (octadecanoyl-CoA) (ACOAD8f)
   FAD + Stearoyl-CoA (n-C18:0CoA) <-> FADH2 + Trans-Octadec-2-enoyl-CoA  (cytosol)
   Genes: k141_44_154
   Rhea 40843, 40844; MetaNetX MNXR95317

12. Acetyl-CoA C-acyltransferase (3-oxovaleryl-CoA) (VCACT)
   Acetyl-CoA + Propanoyl-CoA <-> 3-Ocopentanoyl-CoA + CoA  (cytosol)
   MetaNetX MNXR105195

13. 3-hydroxyacyl-CoA dehydrogenase (3-hydroxyacyl-CoA dehydrogenase (3-oxovaleryl-CoA)) (HVCD)
   3-Ocopentanoyl-CoA + H+ + NADH <-> 3-Hydroxypentoyl-CoA + NAD+  (cytosol)
   MetaNetX MNXR100745

14. 3-hydroxyacyl-CoA dehydratase (3-hydroxypentanoyl-CoA) (VECOAH)
   3-Hydroxypentoyl-CoA <-> H2O + Pent-2-enoyl-CoA  (cytosol)
   MetaNetX MNXR105198

15. Acyl-CoA dehydrogenase (butanoyl-CoA) (ACOAD1f), EC 1.3.3.6, 1.3.8.1, 1.3.8.7, 1.3.99.-, 1.3.99.3
   Butanoyl-CoA + FAD -> Crotonoyl-CoA + FADH2  (cytosol)
   Genes: k141_44_154
   Rhea 24004, 24005; KEGG R01175; MetaNetX MNXR95302

16. Acyl-CoA dehydrogenase (butanoyl-CoA) (ACOAD1fr)
   Crotonoyl-CoA + FADH2 -> Butanoyl-CoA + FAD  (cytosol)
   Genes: k141_44_154 or k141_44_155 or k141_44_156